Glycolysis/gluconeogenesis in Staphylococcus aureus M0877
Subsystem of AGORA2 Staphylococcus aureus M0877, a genome-scale metabolic model of Staphylococcus aureus M0877, version 2.01. It holds 33 reactions and 32 genes.

- H2O + Salicin 6-phosphate => 2-(Hydroxymethyl)phenol + D-Glucose 6-phosphate in the cytosol. 6-phospho-beta-glucosidase (EC 3.2.1.86), encoded by B466_RS05320.
- D-Glucose 6-phosphate <=> beta-D-glucose 6-phosphate in the cytosol. alpha-D-Glucose 6-phosphate ketol-isomerase (EC 5.3.1.9), encoded by B466_RS15320.
- beta-D-glucose 6-phosphate <=> D-Fructose 6-phosphate in the cytosol. beta-D-Glucose 6-phosphate ketol-isomerase (EC 5.3.1.9), encoded by B466_RS15320.
- ATP + D-Fructose 6-phosphate => ADP + D-Fructose 1,6-bisphosphate + H+ in the cytosol. Phosphofructokinase (EC 2.7.1.11), encoded by 1213730.3.1472_22.peg.
- D-Fructose 1,6-bisphosphate <=> Dihydroxyacetone phosphate + Glyceraldehyde 3-phosphate in the cytosol. Fructose-Bisphosphate Aldolase (EC 4.1.2.13), encoded by 1213730.3.1069_5.peg or 1213730.3.603_4.peg.
- Dihydroxyacetone phosphate <=> Glyceraldehyde 3-phosphate in the cytosol. Triose-Phosphate Isomerase (EC 5.3.1.1), encoded by 1213730.3.2361_45.peg.
- Glyceraldehyde 3-phosphate + NAD+ + phosphate <=> 3-Phospho-D-glyceroyl phosphate + H+ + NADH in the cytosol. Glyceraldehyde-3-Phosphate Dehydrogenase (EC 1.2.1.12, 1.2.1.59), no gene assigned.
- 3-Phospho-D-glyceroyl phosphate + H2O => 3-Phospho-D-glycerate + H+ + phosphate in the cytosol. Acylphosphatase (EC 3.6.1.7), encoded by B466_RS12795.
- 3-Phospho-D-glycerate + ATP <=> 3-Phospho-D-glyceroyl phosphate + ADP in the cytosol. Phosphoglycerate Kinase (EC 2.7.2.3), encoded by 1213730.3.2362_30.peg.
- Glyceraldehyde 3-phosphate + NADP+ + phosphate <=> 3-Phospho-D-glyceroyl phosphate + H+ + NADPH in the cytosol. D-Glyceraldehyde-3-phosphate:NADP+ oxidoreductase(phosphorylating) (EC 1.2.1.13, 1.2.1.59), encoded by 1213730.3.1483_15.peg.
- D-Glycerate 2-phosphate <=> 3-Phospho-D-glycerate in the cytosol. Phosphoglycerate Mutase (EC 5.4.2.1, 5.4.2.11, 5.4.2.12), encoded by 1213730.3.2360_34.peg or 1213730.3.790_33.peg.
- D-Fructose 1,6-bisphosphate + H2O => D-Fructose 6-phosphate + phosphate in the cytosol. Fructose-Bisphosphatase (EC 3.1.3.11), encoded by 1213730.3.696_9.peg.
- D-Glucose 6-phosphate <=> D-Fructose 6-phosphate in the cytosol. Glucose-6-Phosphate Isomerase (EC 5.3.1.9), encoded by 1213730.3.2271_27.peg.
- D-Glucose 1-phosphate <=> D-Glucose 6-phosphate in the cytosol. Phosphoglucomutase (EC 5.4.2.2, 5.4.2.5, 5.4.2.8), no gene assigned.
- H2O + Salicin 6-phosphate => 2-(Hydroxymethyl)phenol + beta-D-glucose 6-phosphate in the cytosol. Salicin 6 phosphate glucohydrolase (EC 3.2.1.86), encoded by B466_RS05320.
- Arbutin 6-phosphate + H2O => D-Glucose 6-phosphate + Hydroquinone in the cytosol. Arbutin 6-phosphate glucohydrolase (EC 3.2.1.86), encoded by B466_RS05320.
- Arbutin 6-phosphate + H2O => beta-D-glucose 6-phosphate + Hydroquinone in the cytosol. Arbutin 6-phosphate glucohydrolase (EC 3.2.1.86), encoded by B466_RS05320.
- Ethanol + NAD+ <=> Acetaldehyde + H+ + NADH in the cytosol. alcohol dehydrogenase (ethanol) (EC 1.1.1.1, 1.1.1.71), encoded by B466_RS16610 or B466_RS05870.
- Acetaldehyde + H2O + NAD+ => Acetate + 2 H+ + NADH in the cytosol. Aldehyde Dehydrogenase (Acetaldehyde, NAD) (EC 1.2.1.3, 1.2.1.5), encoded by B466_RS10215 or B466_RS09335.
- Acetate + ATP + CoA => Acetyl-CoA + AMP + Diphosphate in the cytosol. Acetyl Coenzyme A Synthetase (EC 6.2.1.1), encoded by B466_RS11270.
- S-Acetyldihydrolipoamide + CoA <=> Acetyl-CoA + dihydrolipoamide in the cytosol. pyruvate dehydrogenase (dihydrolipoamide) reversible (EC 2.3.1.12), encoded by B466_RS14695.
- dihydrolipoamide + NAD+ => H+ + lipoamide + NADH in the cytosol. pyruvate dehydrogenase (dihydrolipoamide dehydrogenase) (EC 1.8.1.4), encoded by B466_RS12265 or B466_RS14690 or B466_RS16670.
- Acetaldehyde + Thiamine diphosphate <=> Hydroxy ethyl Thiamin diphosphate in the cytosol. Thiamin diphosphate carboxylase, encoded by B466_RS05685.
- D-Glyceraldehyde + H2O + NAD+ => D-glycerate + 2 H+ + NADH in the cytosol. aldehyde dehydrogenase D glyceraldehyde NAD, encoded by B466_RS10215 or B466_RS09335.
- 6-Phospho-beta-D-glucosyl-(1,4)-D-glucose + H2O => D-Glucose 6-phosphate + D-glucose in the cytosol. 6-phospho-beta-glucosidase (EC 3.2.1.86), encoded by B466_RS05320.
- beta D-glucose <=> D-glucose in the cytosol. aldose 1-epimerase (glucose), reversible (EC 5.1.3.3), encoded by B466_RS08270.
- ATP + D-glucose => ADP + D-Glucose 6-phosphate + H+ in the cytosol. Hexokinase (D-Glucose:ATP) (EC 2.7.1.1, 2.7.1.2), encoded by B466_RS12130.
- D-Glycerate 2-phosphate <=> H2O + Phosphoenolpyruvate in the cytosol. Enolase (EC 4.2.1.11), encoded by 1213730.3.2359_3.peg.
- ADP + H+ + Phosphoenolpyruvate => ATP + Pyruvate in the cytosol. Pyruvate Kinase (EC 2.7.1.40), encoded by 1213730.3.1473_36.peg.
- L-lactate + NAD+ <=> H+ + NADH + Pyruvate in the cytosol. L-Lactate Dehydrogenase (EC 1.1.1.27), encoded by B466_RS07025 or B466_RS05440.
- ATP + D-Fructose 1-phosphate => ADP + D-Fructose 1,6-bisphosphate + H+ in the cytosol. fructose-1-phosphate kinase (EC 2.7.1.56), encoded by B466_RS16155 and B466_RS08960.
- ATP + beta D-glucose => ADP + beta-D-glucose 6-phosphate + H+ in the cytosol. ATPD-glucose 6-phosphotransferase (EC 2.7.1.1), encoded by B466_RS12130.
- ATP + D-Tagatose 6-phosphate => ADP + H+ + D-Tagatose 1,6-biphosphate in the cytosol. Phosphofructokinase (EC 2.7.1.11), encoded by (B466_RS16155 and B466_RS08960) or B466_RS11445.

Genes: B466_RS05320, B466_RS11270, B466_RS12795, B466_RS16610, B466_RS05870, B466_RS10215, B466_RS09335, 1213730.3.2359_3.peg, 1213730.3.1069_5.peg, 1213730.3.603_4.peg, 1213730.3.696_9.peg, B466_RS16155, B466_RS08960, B466_RS15320, B466_RS08270, 1213730.3.1483_15.peg, B466_RS12130, B466_RS07025, B466_RS05440, B466_RS14695, B466_RS12265, B466_RS14690, B466_RS16670, 1213730.3.1472_22.peg, B466_RS11445, 1213730.3.2271_27.peg, 1213730.3.2362_30.peg, 1213730.3.2360_34.peg, 1213730.3.790_33.peg, 1213730.3.1473_36.peg, B466_RS05685, 1213730.3.2361_45.peg